# Vancomycin resistance - Campylobacter jejuni subsp. doylei 269.97
KEGG pathway cjd01502
Organism: Campylobacter jejuni subsp. doylei 269.97 (Prokaryotes > Bacteria > Campylobacterota > Campylobacter)
The steps and any description are KEGG's general ones. This genome's genes are matched to them by orthology.
Class: Human Diseases > Drug resistance: antimicrobial

## Genes
  ddlA (JJD26997_1212): D-alanine--D-alanine ligase [K01921; EC 6.3.2.4]
  alr (JJD26997_0907): alanine racemase [K01775; EC 5.1.1.1]
  JJD26997_1216: Mur ligase family protein [K01929; EC 6.3.2.10]
  mraY (JJD26997_0047): phospho-N-acetylmuramoyl-pentapeptide-transferase [K01000; EC 2.7.8.13]
  mraY (JJD26997_1511): phospho-N-acetylmuramoyl-pentapeptide-transferase [K01000; EC 2.7.8.13]
  murG (JJD26997_0743): UDP-N-acetylglucosamine--N-acetylmuramyl-(pentapeptide) pyrophosphoryl-undecaprenol N-acetylglucosamine transferase [K02563; EC 2.4.1.227]
